Folate metabolism in Bacteroides sp. 2_1_22
Subsystem of AGORA 1.03 Bacteroides sp. 2_1_22, a genome-scale metabolic model of Bacteroides sp. 2_1_22. It holds 30 reactions and 23 genes.

- chorismate + L-glutamine → 4-amino-4-deoxychorismate + L-glutamate(1-) in the cytosol. 4-amino-4-deoxychorismate synthase (EC 2.6.1.85), encoded by 469588.3.peg.1807 or 469588.3.peg.1807 or 469588.3.peg.2058.
- 4-amino-4-deoxychorismate → 4-Aminobenzoate + proton + pyruvate in the cytosol. 4-aminobenzoate synthase (EC 4.1.3.38), encoded by 469588.3.peg.2059.
- 2-Amino-4-hydroxy-6-hydroxymethyl-7,8-dihydropteridine + 4-Aminobenzoate → Dihydropteroate + Water in the cytosol. dihydropteroate synthase, encoded by 469588.3.peg.1130.
- ATP + Dihydropteroate + L-glutamate(1-) → ADP + 7,8-Dihydrofolate + proton + hydrogenphosphate in the cytosol. dihydrofolate synthase (EC 6.3.2.12, 6.3.2.17), encoded by 469588.3.peg.3758.
- 7,8-Dihydrofolate + Nicotinamide adenine dinucleotide phosphate ⇌ Folate + Nicotinamide adenine dinucleotide phosphate - reduced in the cytosol. dihydrofolate reductase, encoded by 469588.3.peg.1633.
- 7,8-Dihydrofolate + proton + Nicotinamide adenine dinucleotide phosphate - reduced ⇌ Nicotinamide adenine dinucleotide phosphate + 5,6,7,8-Tetrahydrofolate in the cytosol. Dihydrofolate Reductase (EC 1.5.1.3), encoded by 469588.3.peg.1633.
- ATP + 4 L-glutamate(1-) + 5,6,7,8-Tetrahydrofolate → pentaglutamyl folate (THF) + ADP + 3 Water + proton + hydrogenphosphate in the cytosol. Folylpolyglutamate Synthetase, encoded by 469588.3.peg.3758.
- ATP + L-glutamate(1-) + 5,6,7,8-Tetrahydrofolate → ADP + proton + hydrogenphosphate + Tetrahydrofolyl-[Glu](2) in the cytosol. TetrahydrofolateL-glutamate gamma-ligase (ADP-forming) (EC 6.3.2.17), encoded by 469588.3.peg.3758.
- ATP + Formate + 5,6,7,8-Tetrahydrofolate → 10-Formyltetrahydrofolate + ADP + hydrogenphosphate in the cytosol. Formate-Tetrahydrofolate Ligase, encoded by 469588.3.peg.2013.
- 10-Formyltetrahydrofolate + ATP + 4 L-glutamate(1-) → 10-formyltetrahydrofolate-[Glu](5) + ADP + 3 Water + proton + hydrogenphosphate in the cytosol. Folylpolyglutamate Synthetase (10Fthf), encoded by 469588.3.peg.3758.
- 10-Formyltetrahydrofolate + Water → Formate + proton + 5,6,7,8-Tetrahydrofolate in the cytosol. formyltetrahydrofolate deformylase (EC 3.5.1.10), encoded by 469588.3.peg.3817.
- 5-Formiminotetrahydrofolate + L-glutamate(1-) ⇌ N-Formimidoyl-L-glutamate + proton + 5,6,7,8-Tetrahydrofolate in the cytosol. Glutamate formiminotransferase (EC 2.1.2.5) @ Glutamate formyltransferase, encoded by 469588.3.peg.944.
- Water + 5,10-Methenyltetrahydrofolate ⇌ 10-Formyltetrahydrofolate + proton in the cytosol. Methenyltetrahydrofolate Cyclohydrolase (EC 1.5.1.15, 3.5.4.9), encoded by 469588.3.peg.2013 or 469588.3.peg.4535.
- 4-Aminobenzoate + 6-hydroxymethyl-dihydropterin pyrophosphate → Dihydropteroate + Diphosphate in the cytosol. dihydropteroate synthase (EC 2.5.1.15), encoded by 469588.3.peg.1130.
- 2-Amino-4-hydroxy-6-hydroxymethyl-7,8-dihydropteridine diphosphate + 4-Aminobenzoate → Dihydropteroate + Diphosphate in the cytosol. dihydropteroate synthase (EC 2.5.1.15), encoded by 469588.3.peg.1130.
- 7,8-dihydroneopterin 3-triphosphate(4-) + 3 Water → Dihydroneopterin + 2 proton + 3 hydrogenphosphate in the cytosol. alkaline phosphatase (Dihydroneopterin) (EC 3.1.3.1), encoded by 469588.3.peg.1092 or (469588.3.peg.3161 and 469588.3.peg.3162) or 469588.3.peg.3645 or 469588.3.peg.518.
- Dihydroneopterin → 2-Amino-4-hydroxy-6-hydroxymethyl-7,8-dihydropteridine + glycolaldehyde in the cytosol. dihydroneopterin aldolase, encoded by 469588.3.peg.1421.
- 2-Amino-4-hydroxy-6-hydroxymethyl-7,8-dihydropteridine + ATP → 2-Amino-4-hydroxy-6-hydroxymethyl-7,8-dihydropteridine diphosphate + AMP + proton in the cytosol. 2-amino-4-hydroxy-6-hydroxymethyldihydropteridine diphosphokinase, encoded by 469588.3.peg.2049 or 469588.3.peg.427.
- Dihydroneopterin → 6-hydroxymethyl dihydropterin + glycolaldehyde in the cytosol. dihydroneopterin aldolase, encoded by 469588.3.peg.1421.
- 6-hydroxymethyl dihydropterin + ATP → 6-hydroxymethyl-dihydropterin pyrophosphate + AMP + proton in the cytosol. 6-hydroxymethyl-dihydropterin pyrophosphokinase (EC 2.7.6.3), encoded by 469588.3.peg.2049 or 469588.3.peg.427.
- meso-2,6-Diaminoheptanedioate + Water + Nicotinamide adenine dinucleotide phosphate ⇌ proton + L-2-Amino-6-oxopimelate + Nicotinamide adenine dinucleotide phosphate - reduced + Ammonium in the cytosol. Meso-diaminopimelate D-dehydrogenase, encoded by 469588.3.peg.1655.
- 5-Formiminotetrahydrofolate + 2 proton ⇌ 5,10-Methenyltetrahydrofolate + Ammonium in the cytosol. Formiminotetrahydrofolate Cyclodeaminase (Ec 4.3.1.4), encoded by 469588.3.peg.946.
- 5,10-Methylenetetrahydrofolate + Nicotinamide adenine dinucleotide phosphate ⇌ 5,10-Methenyltetrahydrofolate + Nicotinamide adenine dinucleotide phosphate - reduced in the cytosol. Methylenetetrahydrofolate Dehydrogenase (NADP) (EC 1.5.1.5), encoded by 469588.3.peg.4535.
- 5-formyltetrahydrofolate(2-) + ATP → ADP + 5,10-Methenyltetrahydrofolate + hydrogenphosphate in the cytosol. 5-Formethyltetrahydrofolate Cyclo-Ligase (EC 6.3.3.2), encoded by 469588.3.peg.3537.
- 5-Methyltetrahydrofolate + Nicotinamide adenine dinucleotide phosphate ⇌ 2 proton + 5,10-Methylenetetrahydrofolate + Nicotinamide adenine dinucleotide phosphate - reduced in the cytosol. methylenetetrahydrofolate reductase NADPH2, encoded by 469588.3.peg.970.
- 5-Methyltetrahydrofolate + Nicotinamide adenine dinucleotide ⇌ 2 proton + 5,10-Methylenetetrahydrofolate + Nicotinamide adenine dinucleotide - reduced in the cytosol. 5-Methyltetrahydrofolate:NAD+ Oxidoreductase / Ec:1.5.1.20, encoded by 469588.3.peg.970.
- GTP + Water → Formamidopyrimidine nucleoside triphosphate in the cytosol. GTP 7, 8-8, 9-Dihydrolase (EC 3.5.4.16), encoded by 469588.3.peg.3144.
- Formamidopyrimidine nucleoside triphosphate + Water → 2,5-Diaminopyrimidine nucleoside triphosphate + Formate + proton in the cytosol. Formamidopyrimidine Nucleoside Triphosphate 7, 8-8, 9-Dihydrolase (EC 3.5.4.16), encoded by 469588.3.peg.3144.
- 2,5-Diaminopyrimidine nucleoside triphosphate → 2,5-Diamino-6-(5-triphosphoryl-3,4-trihydroxy-2-oxopentyl)- amino-4-oxopyrimidine in the cytosol. GTP 7, 8-8, 9-Dihydrolase (EC 3.5.4.16), encoded by 469588.3.peg.3144.
- 7,8-dihydroneopterin 3-triphosphate(4-) + Water → 2,5-Diamino-6-(5-triphosphoryl-3,4-trihydroxy-2-oxopentyl)- amino-4-oxopyrimidine in the cytosol. 2-Amino-4-Hydroxy-6- (Erythro-1, 2, 3-Trihydroxypropyl) Dihydropteridine Triphosphate 7, 8-8, 9-Dihydrolase (EC 3.5.4.16), encoded by 469588.3.peg.3144.